One subsystem of NT5021 (franciscozorrilla/melanie_screen_GEMs), a genome-scale metabolic model of an organism or community that the file does not name: 187 reactions and 48 genes (part 2 of 2).
The model file names no subsystems; reactions are grouped by the subsystem or pathway that their identifiers have in BiGG, VMH, KEGG or MetaCyc, so a group may be only a fragment of its pathway.

reaction | equation | compartment | EC | gene rule | PMID
L-leucine transport via ABC system (periplasm) | ATP [cytosol] + H2O [cytosol] + L-Leucine [periplasm] => ADP [cytosol] + H+ [cytosol] + L-Leucine [cytosol] + Phosphate [cytosol] | several | - | NZ_AP021898_1_1569 | -
L-lysine transport via ABC system (periplasm) | ATP [cytosol] + H2O [cytosol] + L-Lysine [periplasm] => ADP [cytosol] + H+ [cytosol] + L-Lysine [cytosol] + Phosphate [cytosol] | several | 3.6.3.21 | NZ_AP021898_1_1095 or NZ_AP021898_1_1519 or NZ_AP021898_1_1569 | -
Maltose transport via ABC system (periplasm) | ATP [cytosol] + H2O [cytosol] + Maltose [periplasm] => ADP [cytosol] + H+ [cytosol] + Maltose [cytosol] + Phosphate [cytosol] | several | 3.6.3.19 | NZ_AP021898_1_410 | -
Maltohexaose transport via ABC system (periplasm) | ATP [cytosol] + H2O [cytosol] + Maltohexaose [periplasm] => ADP [cytosol] + H+ [cytosol] + Maltohexaose [cytosol] + Phosphate [cytosol] | several | - | NZ_AP021898_1_410 | -
Maltose transport via PEP:Pyr PTS (periplasm) | Phosphoenolpyruvate [cytosol] + Maltose [periplasm] => Maltose 6'-phosphate [cytosol] + Pyruvate [cytosol] | several | - | NZ_AP021898_1_1945 | -
Melibiose transport in via symport (periplasm) | H+ [periplasm] + Melibiose [periplasm] => H+ [cytosol] + Melibiose [cytosol] | several | - | - | -
Methanol reversible transport via diffusion (periplasm) | Methanol [periplasm] <=> Methanol [cytosol] | several | - | none (spontaneous) | -
L-methionine transport via ABC system (periplasm) | ATP [cytosol] + H2O [cytosol] + L-Methionine [periplasm] => ADP [cytosol] + H+ [cytosol] + L-Methionine [cytosol] + Phosphate [cytosol] | several | - | NZ_AP021898_1_116 | -
Mannitol transport via PEP:Pyr PTS (periplasm) | Phosphoenolpyruvate [cytosol] + D-Mannitol [periplasm] => D-Mannitol 1-phosphate [cytosol] + Pyruvate [cytosol] | several | - | NZ_AP021898_1_1945 | -
Manganese (Mn+2) transport in via proton symport (periplasm) | H+ [periplasm] + Mn2+ [periplasm] => H+ [cytosol] + Mn2+ [cytosol] | several | - | NZ_AP021898_1_64 and NZ_AP021898_1_65 | -
Methanesulfonate transport via ABC system (periplasm) | ATP [cytosol] + H2O [cytosol] + Methanesulfonate [periplasm] => ADP [cytosol] + H+ [cytosol] + Methanesulfonate [cytosol] + Phosphate [cytosol] | several | - | NZ_AP021898_1_1064 or NZ_AP021898_1_1411 or (NZ_AP021898_1_1410 and NZ_AP021898_1_1411 and NZ_AP021898_1_459) | -
Nitrogen exchange, diffusion (periplasm) | Nitrogen [periplasm] <=> Nitrogen [cytosol] | several | - | - | -
Nickel transport out via antiport (periplasm) | Nickel [cytosol] + H+ [periplasm] + Potassium [periplasm] => H+ [cytosol] + Potassium [cytosol] + Nickel [periplasm] | several | - | NZ_AP021898_1_1127 and NZ_AP021898_1_1454 | -
Nitrate transport via ABC system (periplasm) | ATP [cytosol] + H2O [cytosol] + Nitrate [periplasm] => ADP [cytosol] + H+ [cytosol] + Nitrate [cytosol] + Phosphate [cytosol] | several | 3.6.3.26 | NZ_AP021898_1_407 and NZ_AP021898_1_410 | -
Oxalate:Formate antiporter (periplasm) | Formate [cytosol] + Oxalate [periplasm] <=> Oxalate [cytosol] + Formate [periplasm] | several | - | - | -
Phosphatidate transport via ABC system (n-C12:0, periplasm) | ATP [cytosol] + H2O [cytosol] + 1,2-didodecanoyl-sn-glycerol 3-phosphate [cytosol] => ADP [cytosol] + H+ [cytosol] + Phosphate [cytosol] + 1,2-didodecanoyl-sn-glycerol 3-phosphate [periplasm] | several | - | NZ_AP021898_1_168 | -
Phosphatidate transport via ABC system (n-C14:0, periplasm) | ATP [cytosol] + H2O [cytosol] + 1,2-ditetradecanoyl-sn-glycerol 3-phosphate [cytosol] => ADP [cytosol] + H+ [cytosol] + Phosphate [cytosol] + 1,2-ditetradecanoyl-sn-glycerol 3-phosphate [periplasm] | several | - | NZ_AP021898_1_168 | -
Phosphatidate transport via ABC system (n-C14:1, periplasm) | ATP [cytosol] + H2O [cytosol] + 1,2-ditetradec-7-enoyl-sn-glycerol 3-phosphate [cytosol] => ADP [cytosol] + H+ [cytosol] + Phosphate [cytosol] + 1,2-ditetradec-7-enoyl-sn-glycerol 3-phosphate [periplasm] | several | - | NZ_AP021898_1_168 | -
Phosphatidate transport via ABC system (n-C16:0, periplasm) | ATP [cytosol] + H2O [cytosol] + 1,2-dihexadecanoyl-sn-glycerol 3-phosphate [cytosol] => ADP [cytosol] + H+ [cytosol] + Phosphate [cytosol] + 1,2-dihexadecanoyl-sn-glycerol 3-phosphate [periplasm] | several | - | NZ_AP021898_1_168 | -
Phosphatidate transport via ABC system (n-C16:1, periplasm) | ATP [cytosol] + H2O [cytosol] + 1,2-dihexadec-9-enoyl-sn-glycerol 3-phosphate [cytosol] => ADP [cytosol] + H+ [cytosol] + Phosphate [cytosol] + 1,2-dihexadec-9-enoyl-sn-glycerol 3-phosphate [periplasm] | several | - | NZ_AP021898_1_168 | -
Phosphatidate transport via ABC system (n-C18:0, periplasm) | ATP [cytosol] + H2O [cytosol] + 1,2-dioctadecanoyl-sn-glycerol 3-phosphate [cytosol] => ADP [cytosol] + H+ [cytosol] + Phosphate [cytosol] + 1,2-dioctadecanoyl-sn-glycerol 3-phosphate [periplasm] | several | - | NZ_AP021898_1_168 | -
Phosphatidate transport via ABC system (n-C18:1, periplasm) | ATP [cytosol] + H2O [cytosol] + 1,2-dioctadec-11-enoyl-sn-glycerol 3-phosphate [cytosol] => ADP [cytosol] + H+ [cytosol] + Phosphate [cytosol] + 1,2-dioctadec-11-enoyl-sn-glycerol 3-phosphate [periplasm] | several | - | NZ_AP021898_1_168 | -
Phosphatidylethanolamine transport via ABC system (n-C12:0, periplasm) | ATP [cytosol] + H2O [cytosol] + Phosphatidylethanolamine (didodecanoyl, n-C12:0) [cytosol] => ADP [cytosol] + H+ [cytosol] + Phosphate [cytosol] + Phosphatidylethanolamine (didodecanoyl, n-C12:0) [periplasm] | several | - | NZ_AP021898_1_168 | -
Phosphatidylethanolamine transport via ABC system (n-C14:0, periplasm) | ATP [cytosol] + H2O [cytosol] + Phosphatidylethanolamine (ditetradecanoyl, n-C14:0) [cytosol] => ADP [cytosol] + H+ [cytosol] + Phosphate [cytosol] + Phosphatidylethanolamine (ditetradecanoyl, n-C14:0) [periplasm] | several | - | NZ_AP021898_1_168 | -
Phosphatidylethanolamine transport via ABC system (n-C14:1, periplasm) | ATP [cytosol] + H2O [cytosol] + Phosphatidylethanolamine (ditetradec-7-enoyl, n-C14:1) [cytosol] => ADP [cytosol] + H+ [cytosol] + Phosphate [cytosol] + Phosphatidylethanolamine (ditetradec-7-enoyl, n-C14:1) [periplasm] | several | - | NZ_AP021898_1_168 | -
Phosphatidylethanolamine transport via ABC system (n-C16:0, periplasm) | ATP [cytosol] + H2O [cytosol] + Phosphatidylethanolamine (dihexadecanoyl, n-C16:0) [cytosol] => ADP [cytosol] + H+ [cytosol] + Phosphate [cytosol] + Phosphatidylethanolamine (dihexadecanoyl, n-C16:0) [periplasm] | several | - | NZ_AP021898_1_168 | -
Phosphatidylethanolamine transport via ABC system (n-C16:1, periplasm) | ATP [cytosol] + H2O [cytosol] + Phosphatidylethanolamine (dihexadec-9enoyl, n-C16:1) [cytosol] => ADP [cytosol] + H+ [cytosol] + Phosphate [cytosol] + Phosphatidylethanolamine (dihexadec-9enoyl, n-C16:1) [periplasm] | several | - | NZ_AP021898_1_168 | -
Phosphatidylethanolamine transport via ABC system (n-C18:0, periplasm) | ATP [cytosol] + H2O [cytosol] + Phosphatidylethanolamine (dioctadecanoyl, n-C18:0) [cytosol] => ADP [cytosol] + H+ [cytosol] + Phosphate [cytosol] + Phosphatidylethanolamine (dioctadecanoyl, n-C18:0) [periplasm] | several | - | NZ_AP021898_1_168 | -
Phosphatidylethanolamine transport via ABC system (n-C18:1, periplasm) | ATP [cytosol] + H2O [cytosol] + Phosphatidylethanolamine (dioctadec-11-enoyl, n-C18:1) [cytosol] => ADP [cytosol] + H+ [cytosol] + Phosphate [cytosol] + Phosphatidylethanolamine (dioctadec-11-enoyl, n-C18:1) [periplasm] | several | - | NZ_AP021898_1_168 | -
Phosphatidylglycerol transport via ABC system (n-C12:0, periplasm) | ATP [cytosol] + H2O [cytosol] + Phosphatidylglycerol (didodecanoyl, n-C12:0) [cytosol] => ADP [cytosol] + H+ [cytosol] + Phosphate [cytosol] + Phosphatidylglycerol (didodecanoyl, n-C12:0) [periplasm] | several | - | NZ_AP021898_1_168 | -
Phosphatidylglycerol transport via ABC system (n-C14:0, periplasm) | ATP [cytosol] + H2O [cytosol] + Phosphatidylglycerol (ditetradecanoyl, n-C14:0) [cytosol] => ADP [cytosol] + H+ [cytosol] + Phosphate [cytosol] + Phosphatidylglycerol (ditetradecanoyl, n-C14:0) [periplasm] | several | - | NZ_AP021898_1_168 | -
Phosphatidylglycerol transport via ABC system (n-C14:1, periplasm) | ATP [cytosol] + H2O [cytosol] + Phosphatidylglycerol (ditetradec-7-enoyl, n-C14:1) [cytosol] => ADP [cytosol] + H+ [cytosol] + Phosphate [cytosol] + Phosphatidylglycerol (ditetradec-7-enoyl, n-C14:1) [periplasm] | several | - | NZ_AP021898_1_168 | -
Phosphatidylglycerol transport via ABC system (n-C16:0, periplasm) | ATP [cytosol] + H2O [cytosol] + Phosphatidylglycerol (dihexadecanoyl, n-C16:0) [cytosol] => ADP [cytosol] + H+ [cytosol] + Phosphate [cytosol] + Phosphatidylglycerol (dihexadecanoyl, n-C16:0) [periplasm] | several | - | NZ_AP021898_1_168 | -
Phosphatidylglycerol transport via ABC system (n-C16:1, periplasm) | ATP [cytosol] + H2O [cytosol] + Phosphatidylglycerol (dihexadec-9-enoyl, n-C16:1) [cytosol] => ADP [cytosol] + H+ [cytosol] + Phosphate [cytosol] + Phosphatidylglycerol (dihexadec-9-enoyl, n-C16:1) [periplasm] | several | - | NZ_AP021898_1_168 | -
Phosphatidylglycerol transport via ABC system (n-C18:0, periplasm) | ATP [cytosol] + H2O [cytosol] + Phosphatidylglycerol (dioctadecanoyl, n-C18:0) [cytosol] => ADP [cytosol] + H+ [cytosol] + Phosphate [cytosol] + Phosphatidylglycerol (dioctadecanoyl, n-C18:0) [periplasm] | several | - | NZ_AP021898_1_168 | -
Phosphatidylglycerol transport via ABC system (n-C18:1, periplasm) | ATP [cytosol] + H2O [cytosol] + Phosphatidylglycerol (dioctadec-11-enoyl, n-C18:1) [cytosol] => ADP [cytosol] + H+ [cytosol] + Phosphate [cytosol] + Phosphatidylglycerol (dioctadec-11-enoyl, n-C18:1) [periplasm] | several | - | NZ_AP021898_1_168 | -
Phosphatidylglycerophosphate transport via ABC system (n-C12:0, periplasm) | ATP [cytosol] + H2O [cytosol] + Phosphatidylglycerophosphate (didodecanoyl, n-C12:0) [cytosol] => ADP [cytosol] + H+ [cytosol] + Phosphate [cytosol] + Phosphatidylglycerophosphate (didodecanoyl, n-C12:0) [periplasm] | several | - | NZ_AP021898_1_168 | -
Phosphatidylglycerophosphate transport via ABC system (n-C14:0, periplasm) | ATP [cytosol] + H2O [cytosol] + Phosphatidylglycerophosphate (ditetradecanoyl, n-C14:0) [cytosol] => ADP [cytosol] + H+ [cytosol] + Phosphate [cytosol] + Phosphatidylglycerophosphate (ditetradecanoyl, n-C14:0) [periplasm] | several | - | NZ_AP021898_1_168 | -
Phosphatidylglycerophosphate transport via ABC system (n-C14:1, periplasm) | ATP [cytosol] + H2O [cytosol] + Phosphatidylglycerophosphate (ditetradec-7-enoyl, n-C14:1) [cytosol] => ADP [cytosol] + H+ [cytosol] + Phosphate [cytosol] + Phosphatidylglycerophosphate (ditetradec-7-enoyl, n-C14:1) [periplasm] | several | - | NZ_AP021898_1_168 | -
Phosphatidylglycerophosphate transport via ABC system (n-C16:0, periplasm) | ATP [cytosol] + H2O [cytosol] + Phosphatidylglycerophosphate (dihexadecanoyl, n-C16:0) [cytosol] => ADP [cytosol] + H+ [cytosol] + Phosphate [cytosol] + Phosphatidylglycerophosphate (dihexadecanoyl, n-C16:0) [periplasm] | several | - | NZ_AP021898_1_168 | -
Phosphatidylglycerophosphate transport via ABC system (n-C16:1, periplasm) | ATP [cytosol] + H2O [cytosol] + Phosphatidylglycerophosphate (dihexadec-9-enoyl, n-C16:1) [cytosol] => ADP [cytosol] + H+ [cytosol] + Phosphate [cytosol] + Phosphatidylglycerophosphate (dihexadec-9-enoyl, n-C16:1) [periplasm] | several | - | NZ_AP021898_1_168 | -
Phosphatidylglycerophosphate transport via ABC system (n-C18:0, periplasm) | ATP [cytosol] + H2O [cytosol] + Phosphatidylglycerophosphate (dioctadecanoyl, n-C18:0) [cytosol] => ADP [cytosol] + H+ [cytosol] + Phosphate [cytosol] + Phosphatidylglycerophosphate (dioctadecanoyl, n-C18:0) [periplasm] | several | - | NZ_AP021898_1_168 | -
Phosphatidylglycerophosphate transport via ABC system (n-C18:1, periplasm) | ATP [cytosol] + H2O [cytosol] + Phosphatidylglycerophosphate (dioctadec-11-enoyl, n-C18:1) [cytosol] => ADP [cytosol] + H+ [cytosol] + Phosphate [cytosol] + Phosphatidylglycerophosphate (dioctadec-11-enoyl, n-C18:1) [periplasm] | several | - | NZ_AP021898_1_168 | -
Protoheme transport via ABC system (periplasm) | ATP [cytosol] + H2O [cytosol] + Protoheme [cytosol] => ADP [cytosol] + H+ [cytosol] + Phosphate [cytosol] + Protoheme [periplasm] | several | 3.6.3.41 | NZ_AP021898_1_1618 and NZ_AP021898_1_334 and NZ_AP021898_1_335 | -
L-phenylalanine reversible transport via proton symport (periplasm) | H+ [periplasm] + L-Phenylalanine [periplasm] <=> H+ [cytosol] + L-Phenylalanine [cytosol] | several | - | NZ_AP021898_1_793 | -
Phosphate transport in via three Na+ symporter (periplasm) | 3 Sodium [periplasm] + Phosphate [periplasm] => 3 Sodium [cytosol] + Phosphate [cytosol] | several | - | - | -
Pantothenate sodium symporter (periplasm) | Sodium [periplasm] + (R)-Pantothenate [periplasm] => Sodium [cytosol] + (R)-Pantothenate [cytosol] | several | - | NZ_AP021898_1_182 | -
Inorganic diphosphatase (one proton translocation) (periplasm) | H2O [cytosol] + Diphosphate [cytosol] => 2 Phosphate [cytosol] + H+ [periplasm] | several | 3.6.1.1 | NZ_AP021898_1_1645 | -
Na+/Propionate symporter (periplasm) | Sodium [periplasm] + Propionate (n-C3:0) [periplasm] => Sodium [cytosol] + Propionate (n-C3:0) [cytosol] | several | - | NZ_AP021898_1_182 | -
L-proline transport via ABC system (periplasm) | ATP [cytosol] + H2O [cytosol] + L-Proline [periplasm] => ADP [cytosol] + H+ [cytosol] + Phosphate [cytosol] + L-Proline [cytosol] | several | - | NZ_AP021898_1_171 | -
L-proline reversible transport via proton symport (periplasm) | H+ [periplasm] + L-Proline [periplasm] <=> H+ [cytosol] + L-Proline [cytosol] | several | - | - | -
Na+/Proline-L symporter (periplasm) | Sodium [periplasm] + L-Proline [periplasm] => Sodium [cytosol] + L-Proline [cytosol] | several | - | NZ_AP021898_1_182 | -
Putrescine transport via ABC system (periplasm) | ATP [cytosol] + H2O [cytosol] + Putrescine [periplasm] => ADP [cytosol] + H+ [cytosol] + Phosphate [cytosol] + Putrescine [cytosol] | several | 3.6.3.31 | NZ_AP021898_1_407 or NZ_AP021898_1_739 | -
Putrescine/ornithine antiporter (periplasm) | Ornithine [cytosol] + Putrescine [periplasm] <=> Putrescine [cytosol] + Ornithine [periplasm] | several | - | - | -
Arginine/ornithine antiporter (periplasm) | Ornithine [cytosol] + L-Arginine [periplasm] <=> L-Arginine [cytosol] + Ornithine [periplasm] | several | - | - | -
L-arginine transport out via proton antiport (cytoplasm to periplasm) | L-Arginine [cytosol] + H+ [periplasm] => H+ [cytosol] + L-Arginine [periplasm] | several | - | - | -
L-arginine transport via ABC system (periplasm) | ATP [cytosol] + H2O [cytosol] + L-Arginine [periplasm] => ADP [cytosol] + L-Arginine [cytosol] + H+ [cytosol] + Phosphate [cytosol] | several | 3.6.3.21 | NZ_AP021898_1_1095 or NZ_AP021898_1_1519 or NZ_AP021898_1_1569 | -
Ornithine transport via ABC system (periplasm) | ATP [cytosol] + H2O [cytosol] + Ornithine [periplasm] => ADP [cytosol] + H+ [cytosol] + Ornithine [cytosol] + Phosphate [cytosol] | several | 3.6.3.21 | NZ_AP021898_1_1095 or NZ_AP021898_1_1569 | -
Pyridoxamine import | Pyridoxamine [periplasm] => Pyridoxamine [cytosol] | several | - | - | -
D-ribose transport via ABC system (periplasm) | ATP [cytosol] + H2O [cytosol] + D-Ribose [periplasm] => ADP [cytosol] + H+ [cytosol] + Phosphate [cytosol] + D-Ribose [cytosol] | several | 3.6.3.17 | NZ_AP021898_1_1064 or NZ_AP021898_1_1095 | -
Salmochelin S4 transport via ABC system periplasm | ATP [cytosol] + H2O [cytosol] + Salmochelin-S4 [cytosol] => ADP [cytosol] + H+ [cytosol] + Phosphate [cytosol] + Salmochelin-S4 [periplasm] | several | - | - | -
D-sorbitol transport via PEP:Pyr PTS (periplasm) | Phosphoenolpyruvate [cytosol] + D-Sorbitol [periplasm] => Pyruvate [cytosol] + D-Sorbitol 6-phosphate [cytosol] | several | - | NZ_AP021898_1_1945 | -
Sulfite transport via ABC system (periplasm) | ATP [cytosol] + H2O [cytosol] + Sulfite [periplasm] => ADP [cytosol] + H+ [cytosol] + Phosphate [cytosol] + Sulfite [cytosol] | several | - | - | -
Sucrose transport via PEP:Pyr  (periplasm) | Phosphoenolpyruvate [cytosol] + Sucrose [periplasm] => Pyruvate [cytosol] + Sucrose 6-phosphate [cytosol] | several | - | NZ_AP021898_1_1945 | -
Sulfoacetate transport via ABC system (periplasm) | ATP [cytosol] + H2O [cytosol] + Sulfoacetate [periplasm] => ADP [cytosol] + H+ [cytosol] + Phosphate [cytosol] + Sulfoacetate [cytosol] | several | - | NZ_AP021898_1_1064 or NZ_AP021898_1_1411 or (NZ_AP021898_1_1410 and NZ_AP021898_1_1411 and NZ_AP021898_1_459) | -
D Tartrate facilitated transport periplasm | D-tartrate [periplasm] <=> D-tartrate [cytosol] | several | - | - | -
D-tartrate transport via proton symport (3 H) (periplasm) | 3 H+ [periplasm] + D-tartrate [periplasm] => 3 H+ [cytosol] + D-tartrate [cytosol] | several | - | - | -
Taurine transport via ABC system (periplasm) | ATP [cytosol] + H2O [cytosol] + Taurine [periplasm] => ADP [cytosol] + H+ [cytosol] + Phosphate [cytosol] + Taurine [cytosol] | several | 3.6.3.36 | NZ_AP021898_1_1411 or NZ_AP021898_1_407 or (NZ_AP021898_1_1410 and NZ_AP021898_1_1411 and NZ_AP021898_1_459) | -
L-threonine transport via ABC system (periplasm) | ATP [cytosol] + H2O [cytosol] + L-Threonine [periplasm] => ADP [cytosol] + H+ [cytosol] + Phosphate [cytosol] + L-Threonine [cytosol] | several | - | NZ_AP021898_1_1569 | -
L-threonine reversible transport via proton symport (periplasm) | H+ [periplasm] + L-Threonine [periplasm] <=> H+ [cytosol] + L-Threonine [cytosol] | several | - | - | -
Toluene transport in via proton symport | H+ [periplasm] + Toluene [periplasm] => H+ [cytosol] + Toluene [cytosol] | several | - | - | -
Trehalose transport via PEP:Pyr PTS (periplasm) | Phosphoenolpyruvate [cytosol] + Trehalose [periplasm] => Pyruvate [cytosol] + Alpha,alpha'-Trehalose 6-phosphate [cytosol] | several | 2.7.1.69 | NZ_AP021898_1_1945 | -
L-tyrosine reversible transport via proton symport (periplasm) | H+ [periplasm] + L-Tyrosine [periplasm] <=> H+ [cytosol] + L-Tyrosine [cytosol] | several | - | NZ_AP021898_1_793 | -
UHBZ1t LPAREN pp RPAREN | H+ [periplasm] + 4-Hydroxybenzoate [periplasm] <=> 4-Hydroxybenzoate [cytosol] + H+ [cytosol] | several | - | NZ_AP021898_1_1670 | -
L-valine transport via ABC system (periplasm) | ATP [cytosol] + H2O [cytosol] + L-Valine [periplasm] => ADP [cytosol] + H+ [cytosol] + Phosphate [cytosol] + L-Valine [cytosol] | several | - | NZ_AP021898_1_1569 | -
D-xylose transport in via proton symport (periplasm) | H+ [periplasm] + D-Xylose [periplasm] => H+ [cytosol] + D-Xylose [cytosol] | several | - | NZ_AP021898_1_468 | -
Zinc transport out via antiport (periplasm) | Zinc [cytosol] + H+ [periplasm] + Potassium [periplasm] => H+ [cytosol] + Potassium [cytosol] + Zinc [periplasm] | several | - | NZ_AP021898_1_1127 and NZ_AP021898_1_1454 | -
L-cysteine uptake via ABC system (periplasm) | ATP [cytosol] + H2O [cytosol] + L-Cysteine [periplasm] => ADP [cytosol] + L-Cysteine [cytosol] + H+ [cytosol] + Phosphate [cytosol] | several | 3.6.3.21 | - | -
L-cysteine export via facilitated transport | L-Cysteine [cytosol] => L-Cysteine [periplasm] | several | - | NZ_AP021898_1_1097 | -
D-arabinose transport via proton symport (periplasm) | H+ [periplasm] + D Arabinose [periplasm] => H+ [cytosol] + D Arabinose [cytosol] | several | - | - | -
D-arabinose transport via proton antiport (periplasm) | H+ [periplasm] + D Arabinose [cytosol] => H+ [cytosol] + D Arabinose [periplasm] | several | - | - | -
Glutathione export via ABC system (cytoplasm to periplasm) | ATP [cytosol] + Reduced glutathione [cytosol] + H2O [cytosol] => ADP [cytosol] + H+ [cytosol] + Phosphate [cytosol] + Reduced glutathione [periplasm] | several | - | - | -
Reduced glutathione via ABC system (periplasm) | ATP [cytosol] + H2O [cytosol] + Reduced glutathione [periplasm] => ADP [cytosol] + Reduced glutathione [cytosol] + H+ [cytosol] + Phosphate [cytosol] | several | - | NZ_AP021898_1_1028 or NZ_AP021898_1_1095 or NZ_AP021898_1_2037 | -
Indole transport via proton symport, irreversible (periplasm) | H+ [cytosol] + Indole [cytosol] => H+ [periplasm] + Indole [periplasm] | several | - | NZ_AP021898_1_812 or (NZ_AP021898_1_2224 and NZ_AP021898_1_811) or (NZ_AP021898_1_811 and NZ_AP021898_1_812) | -
Indole transport via proton symport, reversible (periplasm) | H+ [periplasm] + Indole [periplasm] <=> H+ [cytosol] + Indole [cytosol] | several | - | - | -
Spermidine transport via ABC system (periplasm) | ATP [cytosol] + H2O [cytosol] + Spermidine [periplasm] => ADP [cytosol] + H+ [cytosol] + Phosphate [cytosol] + Spermidine [cytosol] | several | 3.6.3.31 | NZ_AP021898_1_739 | -
Spermidine transport out via proton antiport (periplasm) | Spermidine [cytosol] + H+ [periplasm] => H+ [cytosol] + Spermidine [periplasm] | several | - | NZ_AP021898_1_682 | -

Subsystem: Transport, Inner Membrane